A KEGG organism pathway
Organism: Variovorax sp. 38R (Prokaryotes > Bacteria > Betaproteobacteria > Variovorax)
Projected from a reference pathway through KEGG orthologs, so not all of it need apply to this organism.
Only part of this genome's gene assignments is listed here.

## Reactions
  Crotonoyl-CoA => (S)-3-Hydroxybutanoyl-CoA. (S)-3-Hydroxybutanoyl-CoA <=> Crotonoyl-CoA + H2O (R03026, EC 4.2.1.17). Catalysed by 3-hydroxyacyl-CoA dehydrogenase / enoyl-CoA hydratase / 3-hydroxybutyryl-CoA epimerase / enoyl-CoA isomerase: fadB (IG196_26725).
  (S)-3-Hydroxybutanoyl-CoA <=> Acetoacetyl-CoA. (S)-3-Hydroxybutanoyl-CoA + NAD+ <=> Acetoacetyl-CoA + NADH + H+ (R01975, EC 1.1.1.35). Catalysed by 3-hydroxyacyl-CoA dehydrogenase / enoyl-CoA hydratase / 3-hydroxybutyryl-CoA epimerase / enoyl-CoA isomerase: fadB.
  Acetoacetyl-CoA => Acetyl-CoA. 2 Acetyl-CoA <=> CoA + Acetoacetyl-CoA (R00238, EC 2.3.1.9). Catalysed by acetyl-CoA C-acetyltransferase: IG196_26745, IG196_26800.
  [Dihydrolipoyllysine-residue succinyltransferase] S-glutaryldihydrolipoyllysine => Glutaryl-CoA. Glutaryl-CoA + Enzyme N6-(dihydrolipoyl)lysine <=> CoA + [Dihydrolipoyllysine-residue succinyltransferase] S-glutaryldihydrolipoyllysine (R02571, EC 2.3.1.61). Catalysed by 2-oxoglutarate dehydrogenase E2 component (dihydrolipoamide succinyltransferase): odhB (IG196_17850).
  Enzyme N6-(dihydrolipoyl)lysine => Enzyme N6-(lipoyl)lysine. Enzyme N6-(dihydrolipoyl)lysine + NAD+ <=> Enzyme N6-(lipoyl)lysine + NADH + H+ (R07618, EC 1.8.1.4). Catalysed by dihydrolipoyl dehydrogenase: lpdA (IG196_17845), lpdA (IG196_17900).
  4-Trimethylammoniobutanal => 4-Trimethylammoniobutanoate. 4-Trimethylammoniobutanal + NAD+ + H2O <=> 4-Trimethylammoniobutanoate + NADH + H+ (R03283, EC 1.2.1.3). Catalysed by aldehyde dehydrogenase (NAD+): IG196_09130, IG196_24635.

This pathway is Lysine degradation - Variovorax sp. 38R.
KEGG pathway vav00310
Class: Metabolism > Amino acid metabolism
